# Fatty acid metabolism - Aneurinibacillus soli
KEGG pathway asoc01212
Organism: Aneurinibacillus soli (Prokaryotes > Bacteria > Bacilli > Aneurinibacillus)
Projected from a reference pathway through KEGG orthologs, so not all of it need apply to this organism.
Class: Pathway map

beta-Oxidation (module M00087, complete in this genome):
Step 1: Palmitoyl-CoA => trans-Hexadec-2-enoyl-CoA. Palmitoyl-CoA + FAD <=> trans-Hexadec-2-enoyl-CoA + FADH2 (R01279, EC 1.3.8.7). Catalysed by acyl-CoA dehydrogenase: mmgC_2 (CB4_01995).
Step 2: trans-Hexadec-2-enoyl-CoA <=> (S)-3-Hydroxyhexadecanoyl-CoA. (S)-3-Hydroxyhexadecanoyl-CoA <=> trans-Hexadec-2-enoyl-CoA + H2O (R04738, EC 4.2.1.17). Catalysed by enoyl-CoA hydratase: echA8_4 (CB4_03663); enoyl-CoA hydratase: fadB_1 (CB4_01100).
Step 3: (S)-3-Hydroxyhexadecanoyl-CoA <=> 3-Oxopalmitoyl-CoA. (S)-3-Hydroxyhexadecanoyl-CoA + NAD+ <=> 3-Oxopalmitoyl-CoA + NADH + H+ (R04737, EC 1.1.1.35). Catalysed by 3-hydroxyacyl-CoA dehydrogenase: fadN (CB4_02105).
Step 4: 3-Oxopalmitoyl-CoA <=> Tetradecanoyl-CoA + Acetyl-CoA. Tetradecanoyl-CoA + Acetyl-CoA <=> CoA + 3-Oxopalmitoyl-CoA (R03991, EC 2.3.1.16). Catalysed by acetyl-CoA acyltransferase: fadA (CB4_02106).
Step 5: Tetradecanoyl-CoA => trans-Tetradec-2-enoyl-CoA. Tetradecanoyl-CoA + FAD <=> trans-Tetradec-2-enoyl-CoA + FADH2 (R03990, EC 1.3.8.7). Catalysed by acyl-CoA dehydrogenase: mmgC_2.
Step 6: trans-Tetradec-2-enoyl-CoA <=> (S)-3-Hydroxytetradecanoyl-CoA. (S)-3-Hydroxytetradecanoyl-CoA <=> trans-Tetradec-2-enoyl-CoA + H2O (R04740, EC 4.2.1.17). Catalysed by enoyl-CoA hydratase: echA8_4; enoyl-CoA hydratase: fadB_1.
Step 7: (S)-3-Hydroxytetradecanoyl-CoA <=> 3-Oxotetradecanoyl-CoA. (S)-3-Hydroxytetradecanoyl-CoA + NAD+ <=> 3-Oxotetradecanoyl-CoA + NADH (R04739, EC 1.1.1.35). Catalysed by 3-hydroxyacyl-CoA dehydrogenase: fadN.
Step 8: 3-Oxotetradecanoyl-CoA <=> Lauroyl-CoA + Acetyl-CoA. Lauroyl-CoA + Acetyl-CoA <=> CoA + 3-Oxotetradecanoyl-CoA (R03858, EC 2.3.1.16). Catalysed by acetyl-CoA acyltransferase: fadA.
Step 9: Lauroyl-CoA => 2-trans-Dodecenoyl-CoA. Lauroyl-CoA + FAD <=> 2-trans-Dodecenoyl-CoA + FADH2 (R03857, EC 1.3.8.7). Catalysed by acyl-CoA dehydrogenase: mmgC_2.
Step 10: 2-trans-Dodecenoyl-CoA <=> (S)-3-Hydroxydodecanoyl-CoA. (S)-3-Hydroxydodecanoyl-CoA <=> 2-trans-Dodecenoyl-CoA + H2O (R04170, EC 4.2.1.17). Catalysed by enoyl-CoA hydratase: echA8_4; enoyl-CoA hydratase: fadB_1.
Step 11: (S)-3-Hydroxydodecanoyl-CoA <=> 3-Oxododecanoyl-CoA. (S)-3-Hydroxydodecanoyl-CoA + NAD+ <=> 3-Oxododecanoyl-CoA + NADH + H+ (R04741, EC 1.1.1.35). Catalysed by 3-hydroxyacyl-CoA dehydrogenase: fadN.
Step 12: 3-Oxododecanoyl-CoA <=> Decanoyl-CoA + Acetyl-CoA. Decanoyl-CoA + Acetyl-CoA <=> CoA + 3-Oxododecanoyl-CoA (R04742, EC 2.3.1.16). Catalysed by acetyl-CoA acyltransferase: fadA.
Step 13: Decanoyl-CoA => trans-Dec-2-enoyl-CoA. Decanoyl-CoA + FAD <=> trans-Dec-2-enoyl-CoA + FADH2 (R04754, EC 1.3.8.7). Catalysed by acyl-CoA dehydrogenase: mmgC_2.
Step 14: trans-Dec-2-enoyl-CoA <=> (S)-Hydroxydecanoyl-CoA. (S)-Hydroxydecanoyl-CoA <=> trans-Dec-2-enoyl-CoA + H2O (R04744, EC 4.2.1.17). Catalysed by enoyl-CoA hydratase: echA8_4; enoyl-CoA hydratase: fadB_1.
Step 15: (S)-Hydroxydecanoyl-CoA <=> 3-Oxodecanoyl-CoA. (S)-Hydroxydecanoyl-CoA + NAD+ <=> 3-Oxodecanoyl-CoA + NADH + H+ (R04743, EC 1.1.1.35). Catalysed by 3-hydroxyacyl-CoA dehydrogenase: fadN.
Step 16: 3-Oxodecanoyl-CoA <=> Octanoyl-CoA + Acetyl-CoA. Octanoyl-CoA + Acetyl-CoA <=> CoA + 3-Oxodecanoyl-CoA (R03778, EC 2.3.1.16). Catalysed by acetyl-CoA acyltransferase: fadA.
Step 17: Octanoyl-CoA => trans-Oct-2-enoyl-CoA. Octanoyl-CoA + FAD <=> trans-Oct-2-enoyl-CoA + FADH2 (R03777, EC 1.3.8.7). Catalysed by acyl-CoA dehydrogenase: mmgC_2.
Step 18: trans-Oct-2-enoyl-CoA <=> (S)-3-Hydroxyoctanoyl-CoA. (S)-3-Hydroxyoctanoyl-CoA <=> trans-Oct-2-enoyl-CoA + H2O (R04746, EC 4.2.1.17). Catalysed by enoyl-CoA hydratase: echA8_4; enoyl-CoA hydratase: fadB_1.
Step 19: (S)-3-Hydroxyoctanoyl-CoA <=> 3-Oxooctanoyl-CoA. (S)-3-Hydroxyoctanoyl-CoA + NAD+ <=> 3-Oxooctanoyl-CoA + NADH + H+ (R04745, EC 1.1.1.35). Catalysed by 3-hydroxyacyl-CoA dehydrogenase: fadN.
Step 20: 3-Oxooctanoyl-CoA <=> Hexanoyl-CoA + Acetyl-CoA. Hexanoyl-CoA + Acetyl-CoA <=> CoA + 3-Oxooctanoyl-CoA (R04747, EC 2.3.1.16). Catalysed by acetyl-CoA acyltransferase: fadA.
Step 21: Hexanoyl-CoA => trans-Hex-2-enoyl-CoA. Hexanoyl-CoA + FAD <=> trans-Hex-2-enoyl-CoA + FADH2 (R04751, EC 1.3.8.1, 1.3.8.7). Catalysed by butyryl-CoA dehydrogenase: acdA_2 (CB4_00556); acyl-CoA dehydrogenase: mmgC_2.
Step 22: trans-Hex-2-enoyl-CoA <=> (S)-Hydroxyhexanoyl-CoA. (S)-Hydroxyhexanoyl-CoA <=> trans-Hex-2-enoyl-CoA + H2O (R04749, EC 4.2.1.17). Catalysed by enoyl-CoA hydratase: echA8_4.
Step 23: (S)-Hydroxyhexanoyl-CoA <=> 3-Oxohexanoyl-CoA. (S)-Hydroxyhexanoyl-CoA + NAD+ <=> 3-Oxohexanoyl-CoA + NADH + H+ (R04748, EC 1.1.1.35). Catalysed by 3-hydroxyacyl-CoA dehydrogenase: fadN.
Step 24: 3-Oxohexanoyl-CoA <=> Butanoyl-CoA + Acetyl-CoA. Acetyl-CoA + Butanoyl-CoA <=> CoA + 3-Oxohexanoyl-CoA (R01177, EC 2.3.1.16, 2.3.1.9). Catalysed by acetyl-CoA C-acetyltransferase: mmgA (CB4_00553), thlA_1 (CB4_00588), thlA_2 (CB4_01025), thlA_3 (CB4_01996); acetyl-CoA acyltransferase: fadA.
Step 25: Butanoyl-CoA <=> Crotonoyl-CoA. Butanoyl-CoA + FAD <=> FADH2 + Crotonoyl-CoA (R01175, EC 1.3.8.1, 1.3.8.7). Catalysed by butyryl-CoA dehydrogenase: acdA_2; acyl-CoA dehydrogenase: mmgC_2.
Step 26: Crotonoyl-CoA <=> (S)-3-Hydroxybutanoyl-CoA. (S)-3-Hydroxybutanoyl-CoA <=> Crotonoyl-CoA + H2O (R03026, EC 4.2.1.17). Catalysed by enoyl-CoA hydratase: echA8_4; enoyl-CoA hydratase: fadB_1.
Step 27: (S)-3-Hydroxybutanoyl-CoA <=> Acetoacetyl-CoA. (S)-3-Hydroxybutanoyl-CoA + NAD+ <=> Acetoacetyl-CoA + NADH + H+ (R01975, EC 1.1.1.35). Catalysed by 3-hydroxyacyl-CoA dehydrogenase: fadN.
Step 28: Acetoacetyl-CoA <=> Acetyl-CoA. 2 Acetyl-CoA <=> CoA + Acetoacetyl-CoA (R00238, EC 2.3.1.16, 2.3.1.9). Catalysed by acetyl-CoA C-acetyltransferase: mmgA, thlA_1, thlA_2, thlA_3; acetyl-CoA acyltransferase: fadA.

Fatty acid biosynthesis, initiation (module M00082, complete in this genome):
Step 1: Acetyl-CoA => Malonyl-CoA. ATP + Acetyl-CoA + HCO3- <=> ADP + Orthophosphate + Malonyl-CoA (R00742, EC 6.4.1.2). Catalysed by acetyl-CoA carboxylase, biotin carboxylase subunit: cfiB_1 (CB4_01598), accA1 (CB4_01649); acetyl-CoA carboxylase carboxyl transferase subunit alpha: accA_1 (CB4_03474), accA_2 (CB4_03725); acetyl-CoA carboxylase carboxyl transferase subunit beta: accD_1 (CB4_03475), accD_2 (CB4_03726); acetyl-CoA carboxylase biotin carboxyl carrier protein: accB (CB4_01597), yngHB (CB4_01650).
Step 2: Malonyl-CoA => Malonyl-[acyl-carrier protein]. Malonyl-CoA + Acyl-carrier protein <=> CoA + Malonyl-[acyl-carrier protein] (R01626, EC 2.3.1.39). Catalysed by [acyl-carrier-protein] S-malonyltransferase: fabD (CB4_01736).
Step 3: From the substrate of step 1: Acetyl-CoA => Acetyl-[acyl-carrier protein]. Reaction R01624. No gene is listed for this step.
Step 4: Acetyl-[acyl-carrier protein] + Malonyl-[acyl-carrier protein] => Acetoacetyl-[acp]. Acetyl-[acyl-carrier protein] + Malonyl-[acyl-carrier protein] <=> Acetoacetyl-[acp] + CO2 + Acyl-carrier protein (R04355, EC 2.3.1.179). Catalysed by 3-oxoacyl-[acyl-carrier-protein] synthase II: fabF (CB4_01739), CB4_01952.
* Alternative to steps 3-4: Acetyl-CoA + Malonyl-[acyl-carrier protein] => Acetoacetyl-[acp]. Acetyl-CoA + Malonyl-[acyl-carrier protein] <=> Acetoacetyl-[acp] + CoA + CO2 (R10707, EC 2.3.1.180). Catalysed by 3-oxoacyl-[acyl-carrier-protein] synthase III: fabHA_1 (CB4_01735), fabH (CB4_01899), fabHA_2 (CB4_02287), fabHB (CB4_04110).

Further reactions:
* Acetoacetyl-[acp] => (3R)-3-Hydroxybutanoyl-[acyl-carrier protein]. (3R)-3-Hydroxybutanoyl-[acyl-carrier protein] + NADP+ <=> Acetoacetyl-[acp] + NADPH + H+ (R04533, EC 1.1.1.100). Catalysed by 3-oxoacyl-[acyl-carrier protein] reductase: fabG_1 (CB4_01018), fabG_2 (CB4_01419), fabG_3 (CB4_01737), fabG_4 (CB4_03008), fabG_6 (CB4_03460), fabG_7 (CB4_03652).
* But-2-enoyl-[acyl-carrier protein] => Butyryl-[acp]. Butyryl-[acp] + NAD+ <=> But-2-enoyl-[acyl-carrier protein] + NADH + H+ (R04429, EC 1.3.1.9). Catalysed by enoyl-[acyl-carrier protein] reductase I: fabI_1 (CB4_01616), fabI_2 (CB4_02733).
* But-2-enoyl-[acyl-carrier protein] => Butyryl-[acp]. Butyryl-[acp] + NADP+ <=> But-2-enoyl-[acyl-carrier protein] + NADPH + H+ (R04430, EC 1.3.1.10, 1.3.1.104). Catalysed by enoyl-[acyl-carrier protein] reductase I: fabI_1, fabI_2; enoyl-[acyl-carrier protein] reductase III: fabL_1 (CB4_03899).
* Butyryl-[acp] + Malonyl-[acyl-carrier protein] => 3-Oxohexanoyl-[acp]. Butyryl-[acp] + Malonyl-[acyl-carrier protein] <=> 3-Oxohexanoyl-[acp] + CO2 + Acyl-carrier protein (R04952, EC 2.3.1.179). Catalysed by 3-oxoacyl-[acyl-carrier-protein] synthase II: fabF, CB4_01952.
* 3-Oxohexanoyl-[acp] => (3R)-3-Hydroxyhexanoyl-[acyl-carrier protein]. (3R)-3-Hydroxyhexanoyl-[acyl-carrier protein] + NADP+ <=> 3-Oxohexanoyl-[acp] + NADPH + H+ (R04953, EC 1.1.1.100). Catalysed by 3-oxoacyl-[acyl-carrier protein] reductase: fabG_1, fabG_2, fabG_3, fabG_4, fabG_6, fabG_7.
* trans-Hex-2-enoyl-[acp] => Hexanoyl-[acp]. Hexanoyl-[acp] + NAD+ <=> trans-Hex-2-enoyl-[acp] + NADH + H+ (R04955, EC 1.3.1.9). Catalysed by enoyl-[acyl-carrier protein] reductase I: fabI_1, fabI_2.
* trans-Hex-2-enoyl-[acp] => Hexanoyl-[acp]. Hexanoyl-[acp] + NADP+ <=> trans-Hex-2-enoyl-[acp] + NADPH + H+ (R04956, EC 1.3.1.10, 1.3.1.104). Catalysed by enoyl-[acyl-carrier protein] reductase I: fabI_1, fabI_2; enoyl-[acyl-carrier protein] reductase III: fabL_1.
* Hexanoyl-[acp] + Malonyl-[acyl-carrier protein] => 3-Oxooctanoyl-[acp]. Hexanoyl-[acp] + Malonyl-[acyl-carrier protein] <=> 3-Oxooctanoyl-[acp] + CO2 + Acyl-carrier protein (R04957, EC 2.3.1.179). Catalysed by 3-oxoacyl-[acyl-carrier-protein] synthase II: fabF, CB4_01952.
* 3-Oxooctanoyl-[acp] => (3R)-3-Hydroxyoctanoyl-[acyl-carrier protein]. (3R)-3-Hydroxyoctanoyl-[acyl-carrier protein] + NADP+ <=> 3-Oxooctanoyl-[acp] + NADPH + H+ (R04536, EC 1.1.1.100). Catalysed by 3-oxoacyl-[acyl-carrier protein] reductase: fabG_1, fabG_2, fabG_3, fabG_4, fabG_6, fabG_7.
* trans-Oct-2-enoyl-[acp] => Octanoyl-[acp]. Octanoyl-[acp] + NAD+ <=> trans-Oct-2-enoyl-[acp] + NADH + H+ (R04958, EC 1.3.1.9). Catalysed by enoyl-[acyl-carrier protein] reductase I: fabI_1, fabI_2.
* trans-Oct-2-enoyl-[acp] => Octanoyl-[acp]. Octanoyl-[acp] + NADP+ <=> trans-Oct-2-enoyl-[acp] + NADPH + H+ (R04959, EC 1.3.1.10, 1.3.1.104). Catalysed by enoyl-[acyl-carrier protein] reductase I: fabI_1, fabI_2; enoyl-[acyl-carrier protein] reductase III: fabL_1.
* Octanoyl-[acp] + Malonyl-[acyl-carrier protein] => 3-Oxodecanoyl-[acp]. Octanoyl-[acp] + Malonyl-[acyl-carrier protein] <=> 3-Oxodecanoyl-[acp] + CO2 + Acyl-carrier protein (R04960, EC 2.3.1.179). Catalysed by 3-oxoacyl-[acyl-carrier-protein] synthase II: fabF, CB4_01952.
* 3-Oxodecanoyl-[acp] => (3R)-3-Hydroxydecanoyl-[acyl-carrier protein]. (3R)-3-Hydroxydecanoyl-[acyl-carrier protein] + NADP+ <=> 3-Oxodecanoyl-[acp] + NADPH (R04534, EC 1.1.1.100). Catalysed by 3-oxoacyl-[acyl-carrier protein] reductase: fabG_1, fabG_2, fabG_3, fabG_4, fabG_6, fabG_7.
* trans-Dec-2-enoyl-[acp] => Decanoyl-[acp]. Decanoyl-[acp] + NAD+ <=> trans-Dec-2-enoyl-[acp] + NADH + H+ (R04961, EC 1.3.1.9). Catalysed by enoyl-[acyl-carrier protein] reductase I: fabI_1, fabI_2.
* trans-Dec-2-enoyl-[acp] => Decanoyl-[acp]. Decanoyl-[acp] + NADP+ <=> trans-Dec-2-enoyl-[acp] + NADPH + H+ (R04962, EC 1.3.1.10, 1.3.1.104). Catalysed by enoyl-[acyl-carrier protein] reductase I: fabI_1, fabI_2; enoyl-[acyl-carrier protein] reductase III: fabL_1.
* Decanoyl-[acp] + Malonyl-[acyl-carrier protein] => 3-Oxododecanoyl-[acp]. Decanoyl-[acp] + Malonyl-[acyl-carrier protein] <=> 3-Oxododecanoyl-[acp] + CO2 + Acyl-carrier protein (R04963, EC 2.3.1.179). Catalysed by 3-oxoacyl-[acyl-carrier-protein] synthase II: fabF, CB4_01952.
* 3-Oxododecanoyl-[acp] => (3R)-3-Hydroxydodecanoyl-[acyl-carrier protein]. (3R)-3-Hydroxydodecanoyl-[acyl-carrier protein] + NADP+ <=> 3-Oxododecanoyl-[acp] + NADPH + H+ (R04964, EC 1.1.1.100). Catalysed by 3-oxoacyl-[acyl-carrier protein] reductase: fabG_1, fabG_2, fabG_3, fabG_4, fabG_6, fabG_7.
* trans-Dodec-2-enoyl-[acp] => Dodecanoyl-[acyl-carrier protein]. Dodecanoyl-[acyl-carrier protein] + NAD+ <=> trans-Dodec-2-enoyl-[acp] + NADH + H+ (R04724, EC 1.3.1.9). Catalysed by enoyl-[acyl-carrier protein] reductase I: fabI_1, fabI_2.
* trans-Dodec-2-enoyl-[acp] => Dodecanoyl-[acyl-carrier protein]. Dodecanoyl-[acyl-carrier protein] + NADP+ <=> trans-Dodec-2-enoyl-[acp] + NADPH + H+ (R04725, EC 1.3.1.10, 1.3.1.104). Catalysed by enoyl-[acyl-carrier protein] reductase I: fabI_1, fabI_2; enoyl-[acyl-carrier protein] reductase III: fabL_1.
* Dodecanoyl-[acyl-carrier protein] + Malonyl-[acyl-carrier protein] => 3-Oxotetradecanoyl-[acp]. Dodecanoyl-[acyl-carrier protein] + Malonyl-[acyl-carrier protein] <=> 3-Oxotetradecanoyl-[acp] + CO2 + Acyl-carrier protein (R04726, EC 2.3.1.179). Catalysed by 3-oxoacyl-[acyl-carrier-protein] synthase II: fabF, CB4_01952.
* 3-Oxotetradecanoyl-[acp] => (3R)-3-Hydroxytetradecanoyl-[acyl-carrier protein]. (3R)-3-Hydroxytetradecanoyl-[acyl-carrier protein] + NADP+ <=> 3-Oxotetradecanoyl-[acp] + NADPH + H+ (R04566, EC 1.1.1.100). Catalysed by 3-oxoacyl-[acyl-carrier protein] reductase: fabG_1, fabG_2, fabG_3, fabG_4, fabG_6, fabG_7.
* trans-Tetradec-2-enoyl-[acp] => Tetradecanoyl-[acp]. Tetradecanoyl-[acp] + NAD+ <=> trans-Tetradec-2-enoyl-[acp] + NADH + H+ (R04966, EC 1.3.1.9). Catalysed by enoyl-[acyl-carrier protein] reductase I: fabI_1, fabI_2.
* trans-Tetradec-2-enoyl-[acp] => Tetradecanoyl-[acp]. Tetradecanoyl-[acp] + NADP+ <=> trans-Tetradec-2-enoyl-[acp] + NADPH + H+ (R04967, EC 1.3.1.10, 1.3.1.104). Catalysed by enoyl-[acyl-carrier protein] reductase I: fabI_1, fabI_2; enoyl-[acyl-carrier protein] reductase III: fabL_1.
* Tetradecanoyl-[acp] + Malonyl-[acyl-carrier protein] => 3-Oxohexadecanoyl-[acp]. Tetradecanoyl-[acp] + Malonyl-[acyl-carrier protein] <=> 3-Oxohexadecanoyl-[acp] + CO2 + Acyl-carrier protein (R04968, EC 2.3.1.179). Catalysed by 3-oxoacyl-[acyl-carrier-protein] synthase II: fabF, CB4_01952.
* 3-Oxohexadecanoyl-[acp] => (3R)-3-Hydroxypalmitoyl-[acyl-carrier protein]. (3R)-3-Hydroxypalmitoyl-[acyl-carrier protein] + NADP+ <=> 3-Oxohexadecanoyl-[acp] + NADPH + H+ (R04543, EC 1.1.1.100). Catalysed by 3-oxoacyl-[acyl-carrier protein] reductase: fabG_1, fabG_2, fabG_3, fabG_4, fabG_6, fabG_7.
* trans-Hexadec-2-enoyl-[acp] => Hexadecanoyl-[acp]. Hexadecanoyl-[acp] + NAD+ <=> trans-Hexadec-2-enoyl-[acp] + NADH + H+ (R04969, EC 1.3.1.9). Catalysed by enoyl-[acyl-carrier protein] reductase I: fabI_1, fabI_2.
* trans-Hexadec-2-enoyl-[acp] => Hexadecanoyl-[acp]. Hexadecanoyl-[acp] + NADP+ <=> trans-Hexadec-2-enoyl-[acp] + NADPH + H+ (R04970, EC 1.3.1.10, 1.3.1.104). Catalysed by enoyl-[acyl-carrier protein] reductase I: fabI_1, fabI_2; enoyl-[acyl-carrier protein] reductase III: fabL_1.
* Hexadecanoic acid => Palmitoyl-CoA. ATP + Hexadecanoic acid + CoA <=> AMP + Palmitoyl-CoA + Diphosphate (R01280, EC 6.2.1.3). Catalysed by long-chain-fatty-acid---CoA ligase: lcfB_2 (CB4_01987), lcfB_3 (CB4_02108), lcfB_5 (CB4_03370).
* Hexadecanoyl-[acp] => 3-Oxostearoyl-[acp]. Hexadecanoyl-[acp] + Malonyl-[acyl-carrier protein] <=> 3-Oxostearoyl-[acp] + Acyl-carrier protein + CO2 (R07762, EC 2.3.1.179). Catalysed by 3-oxoacyl-[acyl-carrier-protein] synthase II: fabF, CB4_01952.
* 3-Oxostearoyl-[acp] => (3R)-3-Hydroxyoctadecanoyl-[acyl-carrier protein]. 3-Oxostearoyl-[acp] + NADPH + H+ <=> (3R)-3-Hydroxyoctadecanoyl-[acyl-carrier protein] + NADP+ (R07763, EC 1.1.1.100). Catalysed by 3-oxoacyl-[acyl-carrier protein] reductase: fabG_1, fabG_2, fabG_3, fabG_4, fabG_6, fabG_7.
* (2E)-Octadecenoyl-[acp] => Octadecanoyl-[acyl-carrier protein]. (2E)-Octadecenoyl-[acp] + NADH + H+ <=> Octadecanoyl-[acyl-carrier protein] + NAD+ (R07765, EC 1.3.1.9). Catalysed by enoyl-[acyl-carrier protein] reductase I: fabI_1, fabI_2.
* Links Octadecanoyl-[acyl-carrier protein] and Oleoyl-[acyl-carrier protein]. Octadecanoyl-[acyl-carrier protein] + 2 Reduced ferredoxin + Oxygen + 2 H+ <=> Oleoyl-[acyl-carrier protein] + 2 Oxidized ferredoxin + 2 H2O (R03370, EC 1.14.19.2). Catalysed by acyl-[acyl-carrier protein] desaturase: desA1 (CB4_01449).

Modules complete in this genome:
* beta-Oxidation, acyl-CoA synthesis (M00086)
* Fatty acid biosynthesis, initiation (M00082)
* beta-Oxidation (M00087)
